One subsystem of Path2Models BMID000000142824, a genome-scale metabolic model of Neisseria meningitidis serogroup B (strain M01-240149): 1 reaction and 4 genes.
The model assigns no subsystems; reactions are grouped by the KEGG pathway of their KEGG reaction, so a group may be only a fragment of its pathway. Arrows are two-way because the pipeline did not curate directions.

reaction | equation | compartment | EC | gene rule | PMID
Acetyl-CoA:carbon-dioxide ligase (ADP-forming) | H(+) + malonyl-CoA(5-) + ADP + phosphate ⇌ acetyl-CoA(4-) + ATP + bicarbonate | intracellular | 6.4.1.2 | NMBM01240149_0327 or NMBM01240149_0328 or NMBM01240149_0989 or NMBM01240149_1414 | -

Subsystem: Tetracycline biosynthesis